07_14_2015_model (marichards/methanococcus): Chorismate Synthesis
Organism: an organism or community that the file does not name
9 reactions and 8 genes.

- NADP + Prephenate => CO2 + NADPH + p-hydroxyphenylpyruvate in the cytosol. Prephenate:NADP+ oxidoreductase(decarboxylating) (EC 1.3.1.13, 1.3.1.43), encoded by mmp1514.
- ATP + Shikimate <=> ADP + 3-phosphoshikimate in the cytosol. ATP:shikimate 3-phosphotransferase (EC 2.7.1.71), encoded by mmp0320.
- Phosphoenolpyruvate + 3-phosphoshikimate <=> H + Phosphate + 5-O-1-Carboxyvinyl-3-phosphoshikimate in the cytosol. Phosphoenolpyruvate:3-phosphoshikimate (EC 2.5.1.19), encoded by mmp1205.
- 5-O-1-Carboxyvinyl-3-phosphoshikimate => H + Phosphate + Chorismate in the cytosol. 5-O-(1-Carboxyvinyl)-3-phosphoshikimate phosphate-lyase (EC 4.2.3.5), encoded by mmp1333.
- NADP + Shikimate <=> H + NADPH + 3-Dehydroshikimate in the cytosol. Shikimate:NADP+ 5-oxidoreductase (EC 1.1.1.25, 1.1.1.282), encoded by mmp0936.
- NAD + Prephenate => CO2 + NADH + p-hydroxyphenylpyruvate in the cytosol. Prephenate:NAD+ oxidoreductase(decarboxylating) (EC 1.3.1.12, 1.3.1.43, 1.3.1.52), encoded by mmp1514.
- H2O + Phosphoenolpyruvate + D-Erythrose4-phosphate => H + DAHP + Phosphate in the cytosol. Phosphoenolpyruvate:D-erythrose-4-phosphate (EC 2.5.1.54, 4.1.2.15), encoded by mmp1528.
- DAHP => H + 5-Dehydroquinate + Phosphate in the cytosol. 2-Dehydro-3-deoxy-D-arabino-heptonate 7-phosphate phosphate-lyase (EC 4.2.3.4, 4.6.1.3), encoded by mmp0006.
- 5-Dehydroquinate => H2O + 3-Dehydroshikimate in the cytosol. 3-Dehydroquinate hydro-lyase (EC 4.2.1.10), encoded by mmp1394.

Genes: mmp0006, mmp1394, mmp1333, mmp1205, mmp1514, mmp0320, mmp0936, mmp1528